A KEGG organism pathway
Organism: Bordetella pertussis 137 (Prokaryotes > Bacteria > Betaproteobacteria > Bordetella)
Projected from a reference pathway through KEGG orthologs, so not all of it need apply to this organism.

Reaction sequence 1:
1) Pyruvate => (S)-2-Acetolactate. (S)-2-Acetolactate + CO2 <=> 2 Pyruvate (R00226, EC 2.2.1.6). Catalysed by acetolactate synthase I/II/III large subunit: Q425_14020, ilvG (Q425_14050), ilvG (Q425_17170), Q425_33580, ilvB (Q425_33690), Q425_38600, Q425_6480, ilvI (Q425_7240), Q425_7950; acetolactate synthase I/III small subunit: ilvH (Q425_7250).
2) (S)-2-Acetolactate <=> 3-Hydroxy-3-methyl-2-oxobutanoic acid (R05071, EC 1.1.1.86). Catalysed by ketol-acid reductoisomerase: ilvC (Q425_7260).
3) 3-Hydroxy-3-methyl-2-oxobutanoic acid => (R)-2,3-Dihydroxy-3-methylbutanoate. (R)-2,3-Dihydroxy-3-methylbutanoate + NADP+ <=> 3-Hydroxy-3-methyl-2-oxobutanoic acid + NADPH + H+ (R04440, EC 1.1.1.86). Catalysed by ketol-acid reductoisomerase: ilvC.
Alternative to steps 2-3: (S)-2-Acetolactate => (R)-2,3-Dihydroxy-3-methylbutanoate. (R)-2,3-Dihydroxy-3-methylbutanoate + NADP+ <=> (S)-2-Acetolactate + NADPH + H+ (R04439, EC 1.1.1.86). Catalysed by ketol-acid reductoisomerase: ilvC.
4) (R)-2,3-Dihydroxy-3-methylbutanoate => 3-Methyl-2-oxobutanoic acid. (R)-2,3-Dihydroxy-3-methylbutanoate <=> 3-Methyl-2-oxobutanoic acid + H2O (R04441, EC 4.2.1.9). Catalysed by dihydroxy-acid dehydratase: ilvD (Q425_30230), ilvD (Q425_36370).
5) 3-Methyl-2-oxobutanoic acid <=> L-Valine. L-Valine + 2-Oxoglutarate <=> 3-Methyl-2-oxobutanoic acid + L-Glutamate (R01214, EC 2.6.1.42). Catalysed by branched-chain amino acid aminotransferase: Q425_5320, ilvE (Q425_6730).
6) New starting compound: 2-Oxobutanoate => (S)-2-Aceto-2-hydroxybutanoate. Pyruvate + 2-Oxobutanoate <=> (S)-2-Aceto-2-hydroxybutanoate + CO2 (R08648, EC 2.2.1.6). Catalysed by acetolactate synthase I/II/III large subunit: Q425_14020, ilvG, Q425_33580, ilvB, Q425_38600, Q425_6480, ilvI, Q425_7950; acetolactate synthase I/III small subunit: ilvH.
7) (S)-2-Aceto-2-hydroxybutanoate <=> (R)-3-Hydroxy-3-methyl-2-oxopentanoate (R05069, EC 1.1.1.86). Catalysed by ketol-acid reductoisomerase: ilvC.
8) (R)-3-Hydroxy-3-methyl-2-oxopentanoate => (R)-2,3-Dihydroxy-3-methylpentanoate. (R)-2,3-Dihydroxy-3-methylpentanoate + NADP+ <=> (R)-3-Hydroxy-3-methyl-2-oxopentanoate + NADPH + H+ (R05068, EC 1.1.1.86). Catalysed by ketol-acid reductoisomerase: ilvC.
9) (R)-2,3-Dihydroxy-3-methylpentanoate => (S)-3-Methyl-2-oxopentanoic acid. (R)-2,3-Dihydroxy-3-methylpentanoate <=> (S)-3-Methyl-2-oxopentanoic acid + H2O (R05070, EC 4.2.1.9). Catalysed by dihydroxy-acid dehydratase: ilvD.
10) (S)-3-Methyl-2-oxopentanoic acid <=> L-Isoleucine. L-Isoleucine + 2-Oxoglutarate <=> (S)-3-Methyl-2-oxopentanoic acid + L-Glutamate (R02199, EC 2.6.1.42). Catalysed by branched-chain amino acid aminotransferase: Q425_5320, ilvE.

Reaction sequence 2:
1) L-Aspartate => 4-Phospho-L-aspartate. ATP + L-Aspartate <=> ADP + 4-Phospho-L-aspartate (R00480, EC 2.7.2.4). Catalysed by aspartate kinase: ask (Q425_14560).
2) 4-Phospho-L-aspartate => L-Aspartate 4-semialdehyde. L-Aspartate 4-semialdehyde + Orthophosphate + NADP+ <=> 4-Phospho-L-aspartate + NADPH + H+ (R02291, EC 1.2.1.11). Catalysed by aspartate-semialdehyde dehydrogenase: asd (Q425_13500).
3) L-Aspartate 4-semialdehyde => (2S,4S)-4-Hydroxy-2,3,4,5-tetrahydrodipicolinate. L-Aspartate 4-semialdehyde + Pyruvate <=> (2S,4S)-4-Hydroxy-2,3,4,5-tetrahydrodipicolinate + H2O (R10147, EC 4.3.3.7). Catalysed by 4-hydroxy-tetrahydrodipicolinate synthase: Q425_11790, dapA (Q425_14280), Q425_37610, Q425_3890.
4) (2S,4S)-4-Hydroxy-2,3,4,5-tetrahydrodipicolinate => 2,3,4,5-Tetrahydrodipicolinate. 2,3,4,5-Tetrahydrodipicolinate + NAD+ + H2O <=> (2S,4S)-4-Hydroxy-2,3,4,5-tetrahydrodipicolinate + NADH + H+ (R04198, EC 1.17.1.8). Catalysed by 4-hydroxy-tetrahydrodipicolinate reductase: dapB (Q425_21150). Alternatively: 2,3,4,5-Tetrahydrodipicolinate + NADP+ + H2O <=> (2S,4S)-4-Hydroxy-2,3,4,5-tetrahydrodipicolinate + NADPH + H+ (R04199, EC 1.17.1.8). Catalysed by 4-hydroxy-tetrahydrodipicolinate reductase: dapB.
5) 2,3,4,5-Tetrahydrodipicolinate => N-Succinyl-2-L-amino-6-oxoheptanedioate. Succinyl-CoA + 2,3,4,5-Tetrahydrodipicolinate + H2O <=> CoA + N-Succinyl-2-L-amino-6-oxoheptanedioate (R04365, EC 2.3.1.117). Catalysed by 2,3,4,5-tetrahydropyridine-2,6-dicarboxylate N-succinyltransferase: dapD (Q425_19420).
6) N-Succinyl-2-L-amino-6-oxoheptanedioate => N-Succinyl-LL-2,6-diaminoheptanedioate. N-Succinyl-LL-2,6-diaminoheptanedioate + 2-Oxoglutarate <=> N-Succinyl-2-L-amino-6-oxoheptanedioate + L-Glutamate (R04475, EC 2.6.1.17). Catalysed by acetylornithine/N-succinyldiaminopimelate aminotransferase: argD (Q425_38760), argD (Q425_5640).
7) N-Succinyl-LL-2,6-diaminoheptanedioate => LL-2,6-Diaminoheptanedioate. N-Succinyl-LL-2,6-diaminoheptanedioate + H2O <=> Succinate + LL-2,6-Diaminoheptanedioate (R02734, EC 3.5.1.18). Catalysed by succinyl-diaminopimelate desuccinylase: dapE (Q425_19410).
8) LL-2,6-Diaminoheptanedioate <=> meso-2,6-Diaminoheptanedioate (R02735, EC 5.1.1.7). Catalysed by diaminopimelate epimerase: dapF (Q425_30550).
9) meso-2,6-Diaminoheptanedioate => L-Lysine. meso-2,6-Diaminoheptanedioate <=> L-Lysine + CO2 (R00451, EC 4.1.1.20). Catalysed by diaminopimelate decarboxylase: lysA (Q425_37960).

Reaction sequence 3:
1) 5-Phospho-alpha-D-ribose 1-diphosphate => 1-(5-Phospho-D-ribosyl)-ATP. 1-(5-Phospho-D-ribosyl)-ATP + Diphosphate <=> ATP + 5-Phospho-alpha-D-ribose 1-diphosphate (R01071, EC 2.4.2.17). Catalysed by ATP phosphoribosyltransferase: hisG (Q425_1270); ATP phosphoribosyltransferase regulatory subunit: hisZ (Q425_28600).
2) 1-(5-Phospho-D-ribosyl)-ATP => Phosphoribosyl-AMP. 1-(5-Phospho-D-ribosyl)-ATP + H2O <=> Phosphoribosyl-AMP + Diphosphate (R04035, EC 3.6.1.31). Catalysed by phosphoribosyl-ATP pyrophosphohydrolase: hisE (Q425_1190).
3) Phosphoribosyl-AMP => 5-(5-Phospho-D-ribosylaminoformimino)-1-(5-phosphoribosyl)-imidazole-4-carboxamide. Phosphoribosyl-AMP + H2O <=> 5-(5-Phospho-D-ribosylaminoformimino)-1-(5-phosphoribosyl)-imidazole-4-carboxamide (R04037, EC 3.5.4.19). Catalysed by phosphoribosyl-AMP cyclohydrolase: hisI (Q425_1200).
4) 5-(5-Phospho-D-ribosylaminoformimino)-1-(5-phosphoribosyl)-imidazole-4-carboxamide <=> N-(5'-Phospho-D-1'-ribulosylformimino)-5-amino-1-(5''-phospho-D-ribosyl)-4-imidazolecarboxamide (R04640, EC 5.3.1.16). Catalysed by phosphoribosylformimino-5-aminoimidazole carboxamide ribotide isomerase: hisA (Q425_1220).
5) N-(5'-Phospho-D-1'-ribulosylformimino)-5-amino-1-(5''-phospho-D-ribosyl)-4-imidazolecarboxamide => D-erythro-1-(Imidazol-4-yl)glycerol 3-phosphate. N-(5'-Phospho-D-1'-ribulosylformimino)-5-amino-1-(5''-phospho-D-ribosyl)-4-imidazolecarboxamide + L-Glutamine <=> D-erythro-1-(Imidazol-4-yl)glycerol 3-phosphate + 1-(5'-Phosphoribosyl)-5-amino-4-imidazolecarboxamide + L-Glutamate (R04558, EC 4.3.2.10). Catalysed by imidazole glycerol-phosphate synthase subunit HisF: hisF (Q425_1210); imidazole glycerol-phosphate synthase subunit HisH: hisH (Q425_1230).
6) D-erythro-1-(Imidazol-4-yl)glycerol 3-phosphate => 3-(Imidazol-4-yl)-2-oxopropyl phosphate. D-erythro-1-(Imidazol-4-yl)glycerol 3-phosphate <=> 3-(Imidazol-4-yl)-2-oxopropyl phosphate + H2O (R03457, EC 4.2.1.19). Catalysed by imidazoleglycerol-phosphate dehydratase: hisB (Q425_1240).
7) 3-(Imidazol-4-yl)-2-oxopropyl phosphate => L-Histidinol phosphate. L-Histidinol phosphate + 2-Oxoglutarate <=> 3-(Imidazol-4-yl)-2-oxopropyl phosphate + L-Glutamate (R03243, EC 2.6.1.9). Catalysed by histidinol-phosphate aminotransferase: hisC (Q425_1250), his1 (Q425_28550).
8) L-Histidinol phosphate => L-Histidinol. L-Histidinol phosphate + H2O <=> L-Histidinol + Orthophosphate (R03013, EC 3.1.3.15). Catalysed by histidinol-phosphatase: Q425_36860.
9) L-Histidinol => L-Histidinal. L-Histidinol + NAD+ <=> L-Histidinal + NADH + H+ (R03012, EC 1.1.1.23). Catalysed by histidinol dehydrogenase: hisD (Q425_1260).
10) L-Histidinal => L-Histidine. L-Histidinal + H2O + NAD+ <=> L-Histidine + NADH + H+ (R01163, EC 1.1.1.23). Catalysed by histidinol dehydrogenase: hisD.

Reaction sequence 4:
1) Phosphoenolpyruvate + D-Erythrose 4-phosphate => 2-Dehydro-3-deoxy-D-arabino-heptonate 7-phosphate. Phosphoenolpyruvate + D-Erythrose 4-phosphate + H2O <=> 2-Dehydro-3-deoxy-D-arabino-heptonate 7-phosphate + Orthophosphate (R01826, EC 2.5.1.54). Catalysed by 3-deoxy-7-phosphoheptulonate synthase: aroG (Q425_24500).
2) 2-Dehydro-3-deoxy-D-arabino-heptonate 7-phosphate => 3-Dehydroquinate. 2-Dehydro-3-deoxy-D-arabino-heptonate 7-phosphate <=> 3-Dehydroquinate + Orthophosphate (R03083, EC 4.2.3.4). Catalysed by 3-dehydroquinate synthase: aroB (Q425_37920).
3) 3-Dehydroquinate => 3-Dehydroshikimate. 3-Dehydroquinate <=> 3-Dehydroshikimate + H2O (R03084, EC 4.2.1.10). Catalysed by 3-dehydroquinate dehydratase II: aroQ (Q425_23590).
4) 3-Dehydroshikimate => Shikimate. Shikimate + NADP+ <=> 3-Dehydroshikimate + NADPH + H+ (R02413, EC 1.1.1.25). Catalysed by shikimate dehydrogenase: aroE (Q425_23530).
5) Shikimate => Shikimate 3-phosphate. ATP + Shikimate <=> ADP + Shikimate 3-phosphate (R02412, EC 2.7.1.71). Catalysed by shikimate kinase: aroK (Q425_37930).
6) Shikimate 3-phosphate => 5-O-(1-Carboxyvinyl)-3-phosphoshikimate. Phosphoenolpyruvate + Shikimate 3-phosphate <=> Orthophosphate + 5-O-(1-Carboxyvinyl)-3-phosphoshikimate (R03460, EC 2.5.1.19). Catalysed by 3-phosphoshikimate 1-carboxyvinyltransferase: aroA (Q425_8850).
7) 5-O-(1-Carboxyvinyl)-3-phosphoshikimate => Chorismate. 5-O-(1-Carboxyvinyl)-3-phosphoshikimate <=> Chorismate + Orthophosphate (R01714, EC 4.2.3.5). Catalysed by chorismate synthase: aroC (Q425_13280).

Reaction sequence 5:
1) Chorismate => Anthranilate. Chorismate + Ammonia <=> Anthranilate + Pyruvate + H2O (R00985, EC 4.1.3.27). Catalysed by anthranilate synthase component I: trpE (Q425_32420); anthranilate synthase component II: trpG (Q425_32410). Alternatively: Chorismate + L-Glutamine <=> Anthranilate + Pyruvate + L-Glutamate (R00986, EC 4.1.3.27). Catalysed by anthranilate synthase component I: trpE; anthranilate synthase component II: trpG.
2) Anthranilate => N-(5-Phospho-D-ribosyl)anthranilate. N-(5-Phospho-D-ribosyl)anthranilate + Diphosphate <=> Anthranilate + 5-Phospho-alpha-D-ribose 1-diphosphate (R01073, EC 2.4.2.18). Catalysed by anthranilate phosphoribosyltransferase: trpD (Q425_32400).
3) N-(5-Phospho-D-ribosyl)anthranilate <=> 1-(2-Carboxyphenylamino)-1-deoxy-D-ribulose 5-phosphate (R03509, EC 5.3.1.24). Catalysed by phosphoribosylanthranilate isomerase: trpF (Q425_13560).
4) 1-(2-Carboxyphenylamino)-1-deoxy-D-ribulose 5-phosphate => Indoleglycerol phosphate. 1-(2-Carboxyphenylamino)-1-deoxy-D-ribulose 5-phosphate <=> Indoleglycerol phosphate + CO2 + H2O (R03508, EC 4.1.1.48). Catalysed by indole-3-glycerol phosphate synthase: trpC (Q425_32390).
5) Indoleglycerol phosphate => L-Tryptophan. L-Serine + Indoleglycerol phosphate <=> L-Tryptophan + D-Glyceraldehyde 3-phosphate + H2O (R02722, EC 4.2.1.20). Catalysed by tryptophan synthase alpha chain: trpA (Q425_5130); tryptophan synthase beta chain: trpB (Q425_5140).

Reaction sequence 6:
1) L-Glutamate => N-Acetyl-L-glutamate. Acetyl-CoA + L-Glutamate <=> CoA + N-Acetyl-L-glutamate (R00259, EC 2.3.1.1). Catalysed by glutamate N-acetyltransferase / amino-acid N-acetyltransferase: argJ (Q425_870); amino-acid N-acetyltransferase: argA (Q425_22930); N-acetylglutamate synthase: Q425_40.
2) N-Acetyl-L-glutamate => N-Acetyl-L-glutamate 5-phosphate. ATP + N-Acetyl-L-glutamate <=> ADP + N-Acetyl-L-glutamate 5-phosphate (R02649, EC 2.7.2.8). Catalysed by acetylglutamate kinase: argB (Q425_34530).
3) N-Acetyl-L-glutamate 5-phosphate => N-Acetyl-L-glutamate 5-semialdehyde. N-Acetyl-L-glutamate 5-semialdehyde + Orthophosphate + NADP+ <=> N-Acetyl-L-glutamate 5-phosphate + NADPH + H+ (R03443, EC 1.2.1.38). Catalysed by N-acetyl-gamma-glutamyl-phosphate reductase: argC (Q425_23960).
4) N-Acetyl-L-glutamate 5-semialdehyde => N-Acetylornithine. N-Acetylornithine + 2-Oxoglutarate <=> N-Acetyl-L-glutamate 5-semialdehyde + L-Glutamate (R02283, EC 2.6.1.11). Catalysed by acetylornithine/N-succinyldiaminopimelate aminotransferase: argD.
5) N-Acetylornithine => L-Ornithine. N-Acetylornithine + H2O <=> Acetate + L-Ornithine (R00669, EC 3.5.1.16). Catalysed by acetylornithine deacetylase: Q425_4000, Q425_5150. Alternatively: N-Acetylornithine + L-Glutamate <=> L-Ornithine + N-Acetyl-L-glutamate (R02282, EC 2.3.1.35). Catalysed by glutamate N-acetyltransferase / amino-acid N-acetyltransferase: argJ.

Reaction sequence 7:
1) Glycerone phosphate <=> D-Glyceraldehyde 3-phosphate. D-Glyceraldehyde 3-phosphate <=> Glycerone phosphate (R01015, EC 5.3.1.1). Catalysed by triosephosphate isomerase (TIM): tpiA (Q425_7370).
2) D-Glyceraldehyde 3-phosphate <=> 3-Phospho-D-glyceroyl phosphate. D-Glyceraldehyde 3-phosphate + Orthophosphate + NAD+ <=> 3-Phospho-D-glyceroyl phosphate + NADH + H+ (R01061, EC 1.2.1.12). Catalysed by glyceraldehyde 3-phosphate dehydrogenase (phosphorylating): gap (Q425_9370).
3) 3-Phospho-D-glyceroyl phosphate <=> 3-Phospho-D-glycerate. ATP + 3-Phospho-D-glycerate <=> ADP + 3-Phospho-D-glyceroyl phosphate (R01512, EC 2.7.2.3). Catalysed by phosphoglycerate kinase: pgk (Q425_9380).
4) 3-Phospho-D-glycerate <=> 2-Phospho-D-glycerate. 2-Phospho-D-glycerate <=> 3-Phospho-D-glycerate (R01518, EC 5.4.2.11). Catalysed by 2,3-bisphosphoglycerate-dependent phosphoglycerate mutase: gpmA (Q425_35450); 2,3-bisphosphoglycerate-dependent phosphoglycerate mutase: gpmB (Q425_13220).
5) 2-Phospho-D-glycerate <=> Phosphoenolpyruvate. 2-Phospho-D-glycerate <=> Phosphoenolpyruvate + H2O (R00658, EC 4.2.1.11). Catalysed by enolase 1/2/3: eno (Q425_22440).
6) Phosphoenolpyruvate => Pyruvate. ATP + Pyruvate <=> ADP + Phosphoenolpyruvate (R00200, EC 2.7.1.40). Catalysed by pyruvate kinase: pykA (Q425_32960).

Reaction sequence 8:
1) L-Aspartate => 4-Phospho-L-aspartate. Reaction R00480 (ask), as in step 1 of reaction sequence 2.
2) 4-Phospho-L-aspartate => L-Aspartate 4-semialdehyde. Reaction R02291 (asd), as in step 2 of reaction sequence 2.
3) L-Aspartate 4-semialdehyde => L-Homoserine. L-Homoserine + NAD+ <=> L-Aspartate 4-semialdehyde + NADH + H+ (R01773, EC 1.1.1.3). Catalysed by homoserine dehydrogenase: Q425_25940. Alternatively: L-Homoserine + NADP+ <=> L-Aspartate 4-semialdehyde + NADPH + H+ (R01775, EC 1.1.1.3). Catalysed by homoserine dehydrogenase: Q425_25940.
4) L-Homoserine => O-Phospho-L-homoserine. ATP + L-Homoserine <=> ADP + O-Phospho-L-homoserine (R01771, EC 2.7.1.39). Catalysed by homoserine kinase type II: thrB (Q425_10160).
5) O-Phospho-L-homoserine => L-Threonine. O-Phospho-L-homoserine + H2O <=> L-Threonine + Orthophosphate (R01466, EC 4.2.3.1). Catalysed by threonine synthase: thrC (Q425_25950).

Reaction sequence 9:
1) D-Fructose 6-phosphate + D-Glyceraldehyde 3-phosphate <=> D-Erythrose 4-phosphate + D-Xylulose 5-phosphate (R01067, EC 2.2.1.1). Catalysed by transketolase: tktA (Q425_9360).
2) D-Erythrose 4-phosphate + D-Fructose 6-phosphate <=> Sedoheptulose 7-phosphate + D-Glyceraldehyde 3-phosphate. Sedoheptulose 7-phosphate + D-Glyceraldehyde 3-phosphate <=> D-Erythrose 4-phosphate + D-Fructose 6-phosphate (R08575, EC 2.2.1.2). Catalysed by transaldolase: talB (Q425_13180).
3) Sedoheptulose 7-phosphate + D-Glyceraldehyde 3-phosphate <=> D-Ribose 5-phosphate + D-Xylulose 5-phosphate (R01641, EC 2.2.1.1). Catalysed by transketolase: tktA.
4) D-Xylulose 5-phosphate <=> D-Ribulose 5-phosphate. D-Ribulose 5-phosphate <=> D-Xylulose 5-phosphate (R01529, EC 5.1.3.1). Catalysed by ribulose-phosphate 3-epimerase: rpe (Q425_32440).
5) D-Ribulose 5-phosphate <=> D-Ribose 5-phosphate. D-Ribose 5-phosphate <=> D-Ribulose 5-phosphate (R01056, EC 5.3.1.6). Catalysed by ribose 5-phosphate isomerase A: rpiA (Q425_22890).

Reaction sequence 10:
1) 3-Phospho-D-glycerate <=> 3-Phosphonooxypyruvate. 3-Phospho-D-glycerate + NAD+ <=> 3-Phosphonooxypyruvate + NADH + H+ (R01513, EC 1.1.1.95). Catalysed by D-3-phosphoglycerate dehydrogenase / 2-oxoglutarate reductase: serA (Q425_2700).
2) 3-Phosphonooxypyruvate <=> O-Phospho-L-serine. O-Phospho-L-serine + 2-Oxoglutarate <=> 3-Phosphonooxypyruvate + L-Glutamate (R04173, EC 2.6.1.52). Catalysed by phosphoserine aminotransferase: serC (Q425_8820).
3) O-Phospho-L-serine => L-Serine. O-Phospho-L-serine + H2O <=> L-Serine + Orthophosphate (R00582, EC 3.1.3.3). Catalysed by phosphoserine phosphatase: serB (Q425_7980).

Reaction sequence 11:
1) Chorismate <=> Prephenate (R01715, EC 5.4.99.5). Catalysed by chorismate mutase / prephenate dehydratase: pheA (Q425_8830).
2) Prephenate => Phenylpyruvate. Prephenate <=> Phenylpyruvate + H2O + CO2 (R01373, EC 4.2.1.51). Catalysed by chorismate mutase / prephenate dehydratase: pheA.
3) Phenylpyruvate => L-Phenylalanine. L-Phenylalanine + 2-Oxoglutarate <=> Phenylpyruvate + L-Glutamate (R00694, EC 2.6.1.1, 2.6.1.57, 2.6.1.9). Catalysed by aspartate aminotransferase: aspC (Q425_11150); histidinol-phosphate aminotransferase: hisC, his1; aromatic-amino-acid transaminase: tyrB (Q425_19730), tyrB (Q425_25200).

Reaction sequence 12:
1) Chorismate => Prephenate. Reaction R01715 (pheA), as in step 1 of reaction sequence 11.
2) Prephenate => 3-(4-Hydroxyphenyl)pyruvate. Prephenate + NAD+ <=> 3-(4-Hydroxyphenyl)pyruvate + CO2 + NADH + H+ (R01728, EC 1.3.1.12). Catalysed by prephenate dehydrogenase: tyrA (Q425_8840).
3) 3-(4-Hydroxyphenyl)pyruvate => L-Tyrosine. L-Tyrosine + 2-Oxoglutarate <=> 3-(4-Hydroxyphenyl)pyruvate + L-Glutamate (R00734, EC 2.6.1.1, 2.6.1.57, 2.6.1.9). Catalysed by aspartate aminotransferase: aspC; histidinol-phosphate aminotransferase: hisC, his1; aromatic-amino-acid transaminase: tyrB.

Reaction sequence 13:
1) Oxaloacetate + Acetyl-CoA => Citrate. Citrate + CoA <=> Acetyl-CoA + H2O + Oxaloacetate (R00351, EC 2.3.3.1, 2.3.3.5). Catalysed by citrate synthase: Q425_12180, gltA (Q425_22710); 2-methylcitrate synthase: prpC (Q425_22620).
2) Citrate => Isocitrate. Citrate <=> cis-Aconitate + H2O (R01325, EC 4.2.1.3). Catalysed by aconitate hydratase: acnA (Q425_15700); aconitate hydratase 2 / 2-methylisocitrate dehydratase: acnB (Q425_15770). Then: Isocitrate <=> cis-Aconitate + H2O (R01900, EC 4.2.1.3). Catalysed by aconitate hydratase: acnA; aconitate hydratase 2 / 2-methylisocitrate dehydratase: acnB. Alternatively: Citrate <=> Isocitrate (R01324, EC 4.2.1.3). Catalysed by aconitate hydratase: acnA; aconitate hydratase 2 / 2-methylisocitrate dehydratase: acnB.
3) Isocitrate => 2-Oxoglutarate. Isocitrate + NADP+ <=> Oxalosuccinate + NADPH + H+ (R01899, EC 1.1.1.42). Catalysed by isocitrate dehydrogenase: icd (Q425_21360). Then: Oxalosuccinate <=> 2-Oxoglutarate + CO2 (R00268, EC 1.1.1.42). Catalysed by isocitrate dehydrogenase: icd. Alternatively: Isocitrate + NADP+ <=> 2-Oxoglutarate + CO2 + NADPH + H+ (R00267, EC 1.1.1.42). Catalysed by isocitrate dehydrogenase: icd.

Reaction sequence 14:
1) L-Glutamate => L-Glutamyl 5-phosphate. ATP + L-Glutamate <=> ADP + L-Glutamyl 5-phosphate (R00239, EC 2.7.2.11). Catalysed by glutamate 5-kinase: proB (Q425_33310).
2) L-Glutamyl 5-phosphate => L-Glutamate 5-semialdehyde. L-Glutamate 5-semialdehyde + Orthophosphate + NADP+ <=> L-Glutamyl 5-phosphate + NADPH + H+ (R03313, EC 1.2.1.41). Catalysed by glutamate-5-semialdehyde dehydrogenase: proA (Q425_30080).
3) L-Glutamate 5-semialdehyde => (S)-1-Pyrroline-5-carboxylate. L-Glutamate 5-semialdehyde <=> (S)-1-Pyrroline-5-carboxylate + H2O (R03314). Non-enzymatic.
4) (S)-1-Pyrroline-5-carboxylate => L-Proline. L-Proline + NADP+ <=> (S)-1-Pyrroline-5-carboxylate + NADPH + H+ (R01251, EC 1.5.1.2). Catalysed by pyrroline-5-carboxylate reductase: proC (Q425_27480).

Reaction sequence 15:
1) Carbamoyl phosphate + L-Ornithine => L-Citrulline. Carbamoyl phosphate + L-Ornithine <=> Orthophosphate + L-Citrulline (R01398, EC 2.1.3.3). Catalysed by ornithine carbamoyltransferase: argF (Q425_5650).
2) L-Citrulline + L-Aspartate => N-(L-Arginino)succinate. ATP + L-Citrulline + L-Aspartate <=> AMP + Diphosphate + N-(L-Arginino)succinate (R01954, EC 6.3.4.5). Catalysed by argininosuccinate synthase: argG (Q425_5660).
3) N-(L-Arginino)succinate => L-Arginine + Fumarate. N-(L-Arginino)succinate <=> Fumarate + L-Arginine (R01086, EC 4.3.2.1). Catalysed by argininosuccinate lyase: argH (Q425_11310).

Reaction sequence 16 (genes listed for only part of it):
1) L-Aspartate => 4-Phospho-L-aspartate. Reaction R00480 (ask), as in step 1 of reaction sequence 2.
2) 4-Phospho-L-aspartate => L-Aspartate 4-semialdehyde. Reaction R02291 (asd), as in step 2 of reaction sequence 2.
3) L-Aspartate 4-semialdehyde => L-Homoserine. Reaction R01773 (Q425_25940), as in step 3 of reaction sequence 8. Alternatively: Reaction R01775 (Q425_25940), as in step 3 of reaction sequence 8.
4) L-Homoserine => O-Succinyl-L-homoserine. Succinyl-CoA + L-Homoserine <=> CoA + O-Succinyl-L-homoserine (R01777, EC 2.3.1.46). Catalysed by homoserine O-acetyltransferase/O-succinyltransferase: metX (Q425_500).
5) O-Succinyl-L-homoserine => L-Cystathionine. Reaction R03260. No gene is listed for this step.
6) From the product of step 3: L-Homoserine => O-Phospho-L-homoserine. Reaction R01771 (thrB), as in step 4 of reaction sequence 8.
7) O-Phospho-L-homoserine => L-Cystathionine. Reaction R13363. No gene is listed for this step.
8) L-Cystathionine => L-Homocysteine. L-Cystathionine + H2O <=> L-Homocysteine + Ammonia + Pyruvate (R01286, EC 4.4.1.13). Catalysed by cysteine-S-conjugate beta-lyase: metC (Q425_2280), metC (Q425_7500).
9) L-Homocysteine => L-Methionine. 5-Methyltetrahydrofolate + L-Homocysteine <=> Tetrahydrofolate + L-Methionine (R00946, EC 2.1.1.13). Catalysed by 5-methyltetrahydrofolate--homocysteine methyltransferase: metH (Q425_38530). Alternatively: 5-Methyltetrahydropteroyltri-L-glutamate + L-Homocysteine <=> Tetrahydropteroyltri-L-glutamate + L-Methionine (R04405, EC 2.1.1.14). Catalysed by 5-methyltetrahydropteroyltriglutamate--homocysteine methyltransferase: metE (Q425_20770).

Reaction sequence 17 (genes listed for only part of it):
1) Pyruvate => (R)-2-Methylmalate. Reaction R07399. No gene is listed for this step.
2) (R)-2-Methylmalate => 2-Methylmaleate. (R)-2-Methylmalate <=> 2-Methylmaleate + H2O (R03896, EC 4.2.1.35). Catalysed by 3-isopropylmalate/(R)-2-methylmalate dehydratase large subunit: leuC (Q425_13470); 3-isopropylmalate/(R)-2-methylmalate dehydratase small subunit: leuD (Q425_12220), leuD (Q425_13480).
3) 2-Methylmaleate => D-erythro-3-Methylmalate. 2-Methylmaleate + H2O <=> D-erythro-3-Methylmalate (R03898, EC 4.2.1.35). Catalysed by 3-isopropylmalate/(R)-2-methylmalate dehydratase large subunit: leuC; 3-isopropylmalate/(R)-2-methylmalate dehydratase small subunit: leuD.
4) D-erythro-3-Methylmalate => 2-Oxobutanoate. 2-Oxobutanoate + CO2 + NADH + H+ <=> D-erythro-3-Methylmalate + NAD+ (R00994, EC 1.1.1.85). Catalysed by 3-isopropylmalate dehydrogenase: leuB (Q425_13490).

Further reactions:
N-Acetyl-L-citrulline => L-Citrulline. N-Acetyl-L-citrulline + H2O <=> Acetate + L-Citrulline (R09107, EC 3.5.1.16). Catalysed by acetylornithine deacetylase: Q425_4000, Q425_5150.
L-Threonine => 2-Oxobutanoate. L-Threonine <=> 2-Oxobutanoate + Ammonia (R00996, EC 4.3.1.19). Catalysed by threonine dehydratase: ilvA (Q425_2550), tdcB (Q425_7330).
L-Methionine => S-Adenosyl-L-methionine. Orthophosphate + Diphosphate + S-Adenosyl-L-methionine <=> ATP + L-Methionine + H2O (R00177, EC 2.5.1.6). Catalysed by S-adenosylmethionine synthetase: metK (Q425_30520).
L-Arginine => L-Ornithine + Urea. L-Arginine + H2O <=> L-Ornithine + Urea (R00551, EC 3.5.3.1). Catalysed by arginase: Q425_36120.
D-Fructose 1,6-bisphosphate <=> D-Glyceraldehyde 3-phosphate. D-Fructose 1,6-bisphosphate <=> Glycerone phosphate + D-Glyceraldehyde 3-phosphate (R01068, EC 4.1.2.13). Catalysed by fructose-bisphosphate aldolase, class II: fba (Q425_13860).
Prephenate => L-Arogenate. Oxaloacetate + L-Arogenate <=> L-Aspartate + Prephenate (R01731, EC 2.6.1.57). Catalysed by aromatic-amino-acid transaminase: tyrB.
L-Arogenate => L-Phenylalanine. L-Arogenate <=> L-Phenylalanine + H2O + CO2 (R00691, EC 4.2.1.51). Catalysed by chorismate mutase / prephenate dehydratase: pheA.
L-Serine => O-Acetyl-L-serine. L-Serine + Acetyl-CoA <=> O-Acetyl-L-serine + CoA (R00586, EC 2.3.1.30). Catalysed by serine O-acetyltransferase: srpH (Q425_15280).
D-Ribose 5-phosphate => 5-Phospho-alpha-D-ribose 1-diphosphate. ATP + D-Ribose 5-phosphate <=> AMP + 5-Phospho-alpha-D-ribose 1-diphosphate (R01049, EC 2.7.6.1). Catalysed by ribose-phosphate pyrophosphokinase: prsA (Q425_31020).
3-Methyl-2-oxobutanoic acid => alpha-Isopropylmalate. alpha-Isopropylmalate + CoA <=> Acetyl-CoA + 3-Methyl-2-oxobutanoic acid + H2O (R01213, EC 2.3.3.13). Catalysed by 2-isopropylmalate synthase: leuA (Q425_2470), Q425_36390.
alpha-Isopropylmalate => (2R,3S)-3-Isopropylmalate. (2R,3S)-3-Isopropylmalate <=> alpha-Isopropylmalate (R10170, EC 4.2.1.33). Catalysed by 3-isopropylmalate/(R)-2-methylmalate dehydratase large subunit: leuC; 3-isopropylmalate/(R)-2-methylmalate dehydratase small subunit: leuD.
(2R,3S)-3-Isopropylmalate => 4-Methyl-2-oxopentanoate. (2R,3S)-3-Isopropylmalate + NAD+ <=> 4-Methyl-2-oxopentanoate + CO2 + NADH + H+ (R10052, EC 1.1.1.85). Catalysed by 3-isopropylmalate dehydrogenase: leuB.
L-Aspartate <=> Oxaloacetate. L-Aspartate + 2-Oxoglutarate <=> Oxaloacetate + L-Glutamate (R00355, EC 2.6.1.1). Catalysed by aspartate aminotransferase: aspC.
L-Aspartate => L-Asparagine. ATP + L-Aspartate + L-Glutamine + H2O <=> AMP + Diphosphate + L-Asparagine + L-Glutamate (R00578, EC 6.3.5.4). Catalysed by asparagine synthase (glutamine-hydrolysing): Q425_31240.
L-Glutamine => L-Glutamate. 2 L-Glutamate + NADP+ <=> L-Glutamine + 2-Oxoglutarate + NADPH + H+ (R00114, EC 1.4.1.13). Catalysed by glutamate synthase (NADPH) large chain: gltB (Q425_1400); glutamate synthase (NADPH) small chain: gltD (Q425_1390).
L-Threonine <=> Glycine. L-Threonine <=> Glycine + Acetaldehyde (R00751, EC 4.1.2.48). Catalysed by threonine aldolase: ltaE (Q425_22230).
Glycine <=> L-Serine. 5,10-Methylenetetrahydrofolate + Glycine + H2O <=> Tetrahydrofolate + L-Serine (R00945, EC 2.1.2.1). Catalysed by glycine hydroxymethyltransferase: glyA (Q425_24050).
L-Serine => Pyruvate. L-Serine <=> Pyruvate + Ammonia (R00220, EC 4.3.1.17, 4.3.1.19). Catalysed by L-serine dehydratase: sdaA (Q425_27310); threonine dehydratase: ilvA, tdcB.
(S)-1-Pyrroline-5-carboxylate => L-Proline. L-Proline + NAD+ <=> (S)-1-Pyrroline-5-carboxylate + NADH + H+ (R01248, EC 1.5.1.2). Catalysed by pyrroline-5-carboxylate reductase: proC.
O-Acetyl-L-serine => S-Sulfo-L-cysteine. O-Acetyl-L-serine + Thiosulfate <=> S-Sulfo-L-cysteine + Acetate (R03132, EC 2.5.1.144). Catalysed by S-sulfo-L-cysteine synthase (O-acetyl-L-serine-dependent): cysM (Q425_8950).
L-Histidinol => L-Histidine. L-Histidinol + 2 NAD+ + H2O <=> L-Histidine + 2 NADH + 2 H+ (R01158, EC 1.1.1.23). Catalysed by histidinol dehydrogenase: hisD.
L-Leucine <=> 4-Methyl-2-oxopentanoate. L-Leucine + 2-Oxoglutarate <=> 4-Methyl-2-oxopentanoate + L-Glutamate (R01090, EC 2.6.1.42). Catalysed by branched-chain amino acid aminotransferase: Q425_5320, ilvE.

The pathway described above: Biosynthesis of amino acids - Bordetella pertussis 137
KEGG pathway bpeu01230
Class: Pathway map

This map presents a modular architecture of the biosynthesis pathways of twenty amino acids, which may be viewed as consisting of the core part and its extensions. The core part is the KEGG module for conversion of three-carbon compounds from glyceraldehyde-3P to pyruvate, together with the pathways around serine and glycine. This KEGG module is the most conserved one in the KEGG MODULE database and is found in almost all the completely sequenced genomes. The extensions are the pathways containing the reaction modules RM001, RM033, RM032, and RM002 for biosynthesis of branched-chain amino acids (left) and basic amino acids (bottom), and the pathways for biosynthesis of histidine and aromatic amino acids (top right). It is interesting to note that the so-called essential amino acids that cannot be synthesized in human and other organisms generally appear in these extensions. Furthermore, the bottom extension of basic amino acids appears to be most divergent containing multiple pathways for lysine biosynthesis and multiple gene sets for arginine biosynthesis.

Modules complete in this genome:
Valine/isoleucine biosynthesis, pyruvate => valine / 2-oxobutanoate => isoleucine (M00019)
Serine biosynthesis, glycerate-3P => serine (M00020)
Shikimate pathway, phosphoenolpyruvate + erythrose-4P => chorismate (M00022)
Tryptophan biosynthesis, chorismate => tryptophan (M00023)
Phenylalanine biosynthesis, chorismate => phenylpyruvate => phenylalanine (M00024)
Tyrosine biosynthesis, chorismate => HPP => tyrosine (M00025)
Histidine biosynthesis, PRPP => histidine (M00026)
Ornithine biosynthesis, glutamate => ornithine (M00028)
Citrate cycle, first carbon oxidation, oxaloacetate => 2-oxoglutarate (M00010)
Glycolysis, core module involving three-carbon compounds (M00002)
PRPP biosynthesis, ribose-5P => PRPP (M00005)
Pentose phosphate pathway, non-oxidative phase, fructose-6P => ribose-5P (M00007)
Proline biosynthesis, glutamate => proline (M00015)
Lysine biosynthesis, succinyl-DAP pathway, aspartate => lysine (M00016)
Threonine biosynthesis, aspartate => homoserine => threonine (M00018)
Isoleucine biosynthesis, threonine => 2-oxobutanoate => isoleucine (M00570)
Leucine biosynthesis, 2-oxoisovalerate => 2-oxoisocaproate (M00432)
Arginine biosynthesis, ornithine => arginine (M00844)
